One subsystem of Aedes_orthofinder_Recon3D (natJimenez/eukaryo_methods), a genome-scale metabolic model of Homo sapiens: 4 reactions and 3 genes.
The model file names no subsystems; reactions are grouped by the subsystem or pathway that their identifiers have in BiGG, VMH, KEGG or MetaCyc, so a group may be only a fragment of its pathway.

- ATP + CoA + Itaconate → ADP + Itaconyl CoA + Phosphate in the mitochondria. Itaconate  CoA ligase  ADP forming   mitochondrial (EC 6.2.1.5), encoded by 5568430 and 5575274.
- CoA + GTP + Itaconate ⇌ GDP + Itaconyl CoA + Phosphate in the mitochondria. Itaconate--CoA ligase (GDP-forming), mitochondrial (EC 6.2.1.4), encoded by 5568430 and 5566668.
- ATP + CoA + Mesaconate;(E)-2-Methyl-2-butenedioic acid → ADP + Mesaconyl-CoA + Phosphate in the mitochondria. Mesaconate--CoA ligase (ADP-forming), mitochondrial, encoded by 5568430 and 5575274.
- CoA + GTP + Mesaconate;(E)-2-Methyl-2-butenedioic acid ⇌ GDP + Mesaconyl-CoA + Phosphate in the mitochondria. Mesaconate--CoA ligase (GDP-forming), encoded by 5568430 and 5566668.

Genes: 5568430, 5575274, 5566668

Subsystem: C5-Branched dibasic acid metabolism